Methionine Metabolism in Achromobacter xylosoxidans
Subsystem of Achromobacter xylosoxidans PCF1_G1418 (cristalzucsd/Achromobacter_xylosoxidans), a genome-scale metabolic model of Achromobacter xylosoxidans. It holds 18 reactions and 21 genes.
The model file names no subsystems; reactions are grouped by the subsystem or pathway that their identifiers have in BiGG, VMH, KEGG or MetaCyc, so a group may be only a fragment of its pathway.

1. Homoserine O-succinyltransferase, EC 2.3.1.46
   L-Homoserine + Succinyl-CoA => O-Succinyl-L-homoserine + Coenzyme A  (cytoplasm)

2. O-succinylhomoserine lyase (L-cysteine), EC 2.5.1.48
   L-Cysteine + O-Succinyl-L-homoserine => H+ + L-Cystathionine + Succinate  (cytoplasm)
   Genes: fig|222.450.peg.3595

3. Cystathionine b-lyase, EC 4.4.1.8
   L-Cystathionine + H2O => Ammonium + Pyruvate + L-Homocysteine  (cytoplasm)
   Genes: fig|222.450.peg.1587 or fig|222.450.peg.4802 or fig|222.450.peg.4714 or fig|222.450.peg.1755

4. Methionine synthase, EC 2.1.1.13
   5-Methyltetrahydrofolate + L-Homocysteine => H+ + L-Methionine + 5,6,7,8-Tetrahydrofolate  (cytoplasm)
   Genes: fig|222.450.peg.1209 or fig|222.450.peg.1449 or fig|222.450.peg.93 or fig|222.450.peg.2633

5. Methionine adenosyltransferase, EC 2.5.1.6
   L-Methionine + ATP + H2O => Phosphate + S-Adenosyl-L-methionine + Diphosphate  (cytoplasm)
   Genes: fig|222.450.peg.1943

6. Homocysteine S-methyltransferase, EC 2.1.1.10
   S-Adenosyl-L-methionine + L-Homocysteine => H+ + L-Methionine + S-Adenosyl-L-homocysteine  (cytoplasm)
   Genes: fig|222.450.peg.5154

7. S-adenosylhomocysteine nucleosidase, EC 3.2.2.9
   S-Adenosyl-L-homocysteine + H2O => S-Ribosyl-L-homocysteine + Adenine  (cytoplasm)

8. S-ribosylhomocysteine cleavage enzyme, EC 4.4.1.21
   S-Ribosyl-L-homocysteine => 4,5-dihydroxy-2,3-pentanedione + L-Homocysteine  (cytoplasm)

9. Autoinducer-2 kinase
   4,5-dihydroxy-2,3-pentanedione + ATP => H+ + ADP + (4S)-4-hydroxy-5-phosphonooxypentane-2,3-dione  (cytoplasm)
   Genes: fig|222.450.peg.1175

10. Phospho-AI-2 isomerase
   (4S)-4-hydroxy-5-phosphonooxypentane-2,3-dione => 3-hydroxy-5-phosphonooxypentane-2,4-dione  (cytoplasm)

11. 3-hydroxy-2,4-pentadione 5-phosphate thiolase
   3-hydroxy-5-phosphonooxypentane-2,4-dione + Coenzyme A => Dihydroxyacetone phosphate + Acetyl-CoA  (cytoplasm)

12. L-amino acid N-acyltransferase
   Acetyl-CoA + L-Methionine <=> H+ + N-Acetylmethionine + Coenzyme A  (cytoplasm)
   Genes: fig|222.450.peg.616

13. 4,5-dihydroxy-2,3-pentanedione cyclization (spontaneous)
   4,5-dihydroxy-2,3-pentanedione => (2R,4S)-2-methyl-2,4-dihydroxydihydrofuran-3-one  (cytoplasm)
   Genes: none (spontaneous)

14. (2R,4S)-2-methyl-2,3,3,4-tetrahydroxytetrahydrofuran synthesis (spontaneous)
   (2R,4S)-2-methyl-2,4-dihydroxydihydrofuran-3-one + H2O => (2R,4S)-2-methyl-2,3,3,4-tetrahydroxytetrahydrofuran  (cytoplasm)
   Genes: none (spontaneous)

15. Methionine oxidation 2 (spontaneous)
   L-Methionine + Hydrogen peroxide => H2O + L-methionine-R-sulfoxide  (cytoplasm)
   Genes: fig|222.450.peg.4393 or fig|222.450.peg.1215

16. L-methionine-R-sulfoxide reductase, EC 1.8.4.14
   Reduced thioredoxin + L-methionine-R-sulfoxide => L-Methionine + Oxidized thioredoxin + H2O  (cytoplasm)
   Genes: fig|222.450.peg.896 or fig|222.450.peg.5541 or fig|222.450.peg.5234 or (fig|222.450.peg.896 and fig|222.450.peg.5541) or fig|222.450.peg.4386 or fig|222.450.peg.4772

17. Methionine oxidation (spontaneous)
   L-Methionine + Hydrogen peroxide => H2O + L-Methionine Sulfoxide  (cytoplasm)
   Genes: fig|222.450.peg.4351

18. L-methionine-S-oxide reductase, EC 1.8.4.14, 1.8.4.13
   Reduced thioredoxin + L-Methionine Sulfoxide => L-Methionine + Oxidized thioredoxin + H2O  (cytoplasm)
   Genes: fig|222.450.peg.896 or fig|222.450.peg.5541 or fig|222.450.peg.5234 or (fig|222.450.peg.896 and fig|222.450.peg.5541) or fig|222.450.peg.4386 or fig|222.450.peg.4772

Genes: fig|222.450.peg.1943, fig|222.450.peg.1587, fig|222.450.peg.4802, fig|222.450.peg.4714, fig|222.450.peg.1755, fig|222.450.peg.3595, fig|222.450.peg.1209, fig|222.450.peg.1449, fig|222.450.peg.93, fig|222.450.peg.2633, fig|222.450.peg.896, fig|222.450.peg.5541, fig|222.450.peg.5234, fig|222.450.peg.4386, fig|222.450.peg.4772, fig|222.450.peg.4393, fig|222.450.peg.1215, fig|222.450.peg.1175, fig|222.450.peg.616, fig|222.450.peg.4351, fig|222.450.peg.5154